Cardiolipin Biosynthesis CL(18:0/22:5(4Z,7Z,10Z,13Z,16Z)/16:0/18:0) (SMP0651212)

Organism: Rattus norvegicus
Category: Metabolite Pathway / Metabolic
Propagated by homology from SMP0213332

Summary
Cardiolipin (CL) is an important component of the inner mitochondrial membrane where it constitutes about 20% of the total lipid composition. It is essential for the optimal function of numerous enzymes that are involved in mitochondrial energy metabolism (Wikipedia). Cardiolipin biosynthesis occurs mainly in the mitochondria, but there also exists an alternative synthesis route for CDP-diacylglycerol that takes place in the endoplasmic reticulum. This second route may supplement this pathway. All membrane-localized enzymes are coloured dark green in the image. First, dihydroxyacetone phosphate (or glycerone phosphate) from glycolysis is used by the cytosolic enzyme glycerol-3-phosphate dehydrogenase [NAD(+)] to synthesize sn-glycerol 3-phosphate. Second, the mitochondrial outer membrane enzyme glycerol-3-phosphate acyltransferase esterifies an acyl-group to the sn-1 position of sn-glycerol 3-phosphate to form 1-acyl-sn-glycerol 3-phosphate (lysophosphatidic acid or LPA). Third, the enzyme 1-acyl-sn-glycerol-3-phosphate acyltransferase converts LPA into phosphatidic acid (PA or 1,2-diacyl-sn-glycerol 3-phosphate) by esterifying an acyl-group to the sn-2 position of the glycerol backbone. PA is then transferred to the inner mitochondrial membrane to continue cardiolipin synthesis. Fourth, magnesium-dependent phosphatidate cytidylyltransferase catalyzes the conversion of PA into CDP-diacylglycerol. Fifth, CDP-diacylglycerol--glycerol-3-phosphate 3-phosphatidyltransferase synthesizes phosphatidylglycerophosphate (PGP). Sixth, phosphatidylglycerophosphatase and protein-tyrosine phosphatase dephosphorylates PGP to form phosphatidylglycerol (PG). Last, cardiolipin synthase catalyzes the synthesis of cardiolipin by transferring a phosphatidyl group from a second CDP-diacylglycerol to PG. It requires a divalent metal cation cofactor.

References
PMID 15057822, PMID 22673903, PMID 15489334, PMID 15632090